iANid1221 (ZenglerLab/AspergillusGEM): Transport Extracellular
Organism: an organism or community that the file does not name
222 reactions and 128 genes.

1. 2 methylbutyl transport  extracellular
   2 methylbutyl acetate [_c] → 2 methylbutyl acetate [_e]

2. 2 Methylbutanal transport  extracellular
   2 methylbutyraldehyde [_c] ⇌ 2 methylbutyraldehyde [_e]

3. 2 methyl 1 butanol transport  extracellular
   2 methyl 1 butanol [_c] ⇌ 2 methyl 1 butanol [_e]

4. 2 methylpropanal transport  extracellular
   2 methylpropanal [_c] ⇌ 2 methylpropanal [_e]

5. 2 phenylethanol reversible transport
   2 phenylethanol [_e] ⇌ 2 phenylethanol [_c]

6. 2 Isopropylmalate transport  diffusion
   3-Carboxy-3-hydroxy-4-methylpentanoate [_c] ⇌ 3-Carboxy-3-hydroxy-4-methylpentanoate [_e]

7. 3 methylbutanal transport  extracellular
   3 Methylbutanal [_c] ⇌ 3 Methylbutanal [_e]

8. 3mop reversible trasport
   (S)-3-Methyl-2-oxopentanoate [_e] ⇌ (S)-3-Methyl-2-oxopentanoate [_c]

9. 4 Aminobenzoate mitochondrial transport via diffusion
   4-Aminobenzoate [_c] ⇌ 4-Aminobenzoate [_e]

10. 5 Aminolevulinate transport in via proton symport
   5-Amino-4-oxopentanoate [_e] + H+ [_e] → 5-Amino-4-oxopentanoate [_c] + H+ [_c]
   Genes: ANIA_114425 or ANIA_10876 or ANIA_02371

11. 8 Amino 7 oxononanoate reversible transport via proton symport
   8-Amino-7-oxononanoate [_e] + H+ [_e] ⇌ 8-Amino-7-oxononanoate [_c] + H+ [_c]

12. L arabinitol transport via passive diffusion
   L Arabinitol [_e] ⇌ L Arabinitol [_c]

13. 4 aminobutyrate reversible transport in via proton symport
   4-Aminobutanoate [_e] + H+ [_e] ⇌ 4-Aminobutanoate [_c] + H+ [_c]
   Genes: ANIA_114425 or ANIA_10876 or ANIA_02371

14. Acetaldehyde reversible transport
   Acetaldehyde [_e] ⇌ Acetaldehyde [_c]

15. Acetic ester transport  extracellular
   Acetic ester [_c] → Acetic ester [_e]

16. Acetate reversible transport via proton symport
   Acetate [_e] + H+ [_e] ⇌ Acetate [_c] + H+ [_c]

17. Adenine transport in via proton symport
   Adenine [_e] + H+ [_e] → Adenine [_c] + H+ [_c]
   Genes: ANIA_045367 or ANIA_10828 or ANIA_06387 or ANIA_02071 or ANIA_01197

18. Adenosine transport in via proton symport
   Adenosine [_e] + H+ [_e] → Adenosine [_c] + H+ [_c]

19. L alanine reversible transport via proton symport
   L-Alanine [_e] + H+ [_e] ⇌ L-Alanine [_c] + H+ [_c]
   Genes: ANIA_08759 or ANIA_08288 or ANIA_04127 or ANIA_07728 or ANIA_08544 or ANIA_08016 or ANIA_05559 or ANIA_09211 or ANIA_03377 or ANIA_09040 or ANIA_01543 or ANIA_01239 or ANIA_00717 or ANIA_00176

20. Allantoin irreversible uniport
   Allantoin [_e] → Allantoin [_c]
   Genes: ANIA_045051 or ANIA_05343 or ANIA_04074

21. Allantoate irreversible uniport
   Allantoate [_e] → Allantoate [_c]
   Genes: ANIA_02192 or ANIA_09529

22. S adenosyl L methionine transport in via proton symport
   S-Adenosyl-L-methionine [_e] + H+ [_e] → S-Adenosyl-L-methionine [_c] + H+ [_c]
   Genes: ANIA_08759 or ANIA_08288 or ANIA_04127 or ANIA_07728 or ANIA_08544 or ANIA_08016 or ANIA_05559 or ANIA_09211 or ANIA_03377 or ANIA_09040 or ANIA_01543 or ANIA_01239 or ANIA_00717 or ANIA_00176

23. D arabinose reversible transport
   D Arabinose [_e] ⇌ D Arabinose [_c]

24. L arabinoase extracellular transport
   L-Arabinose [_e] ⇌ L-Arabinose [_c]

25. L arganine reversible transport via proton symport
   L-Arginine [_e] + H+ [_e] ⇌ L-Arginine [_c] + H+ [_c]
   Genes: ANIA_08759 or ANIA_08288 or ANIA_04127 or ANIA_07728 or ANIA_08544 or ANIA_08016 or ANIA_05559 or ANIA_09211 or ANIA_03377 or ANIA_09040 or ANIA_01543 or ANIA_01239 or ANIA_00946 or ANIA_00717 or ANIA_00176

26. L asparagine reversible transport via proton symport
   L-Asparagine [_e] + H+ [_e] ⇌ L-Asparagine [_c] + H+ [_c]
   Genes: ANIA_08759 or ANIA_08288 or ANIA_04127 or ANIA_07728 or ANIA_08544 or ANIA_08016 or ANIA_05559 or ANIA_09211 or ANIA_03377 or ANIA_09040 or ANIA_01543 or ANIA_01239 or ANIA_00717 or ANIA_00176

27. L aspartate reversible transport via proton symport
   L-Aspartate [_e] + H+ [_e] ⇌ L-Aspartate [_c] + H+ [_c]
   Genes: ANIA_08759 or ANIA_08288 or ANIA_04127 or ANIA_07728 or ANIA_08544 or ANIA_08016 or ANIA_05559 or ANIA_09211 or ANIA_03377 or ANIA_09040 or ANIA_01543 or ANIA_01239 or ANIA_00717 or ANIA_00176

28. ATPase  cytosolic, EC 3.6.1.15, 3.6.1.3, 3.6.1.5
   ATP [_c] + H2O [_c] → ADP [_c] + Phosphate [_c] + H+ [_e]
   Genes: ANIA_104931 or ANIA_044518 or ANIA_04320 or ANIA_08229 or ANIA_07828 or ANIA_08401 or ANIA_05972 or ANIA_07860 or ANIA_03982

29. R R  butanediol transport
   R R 2 3 Butanediol [_c] ⇌ R R 2 3 Butanediol [_e]

30. Biotin uptake
   Biotin [_e] + H+ [_e] → Biotin [_c] + H+ [_c]
   Genes: ANIA_00823

31. Choline transport via proton symport
   Choline [_e] + H+ [_e] → Choline [_c] + H+ [_c]
   Genes: ANIA_045232 or ANIA_02541 or ANIA_00059

32. Citrate reversible transport via symport
   Citrate [_e] + H+ [_e] ⇌ Citrate [_c] + H+ [_c]

33. CO2 transporter via diffusion
   CO2 [_e] ⇌ CO2 [_c]

34. L carnitine reversible transport
   L-Carnitine [_e] ⇌ L-Carnitine [_c]
   Genes: ANIA_06126 or ANIA_02846 or ANIA_11274

35. Cytosine transport in via proton symport
   Cytosine [_e] + H+ [_e] → Cytosine [_c] + H+ [_c]
   Genes: ANIA_045367 or ANIA_10828 or ANIA_06387 or ANIA_01197

36. L cysteine reversible transport via proton symport
   L-Cysteine [_e] + H+ [_e] ⇌ L-Cysteine [_c] + H+ [_c]
   Genes: ANIA_08759 or ANIA_08288 or ANIA_04127 or ANIA_07728 or ANIA_08544 or ANIA_08016 or ANIA_05559 or ANIA_09211 or ANIA_03377 or ANIA_09040 or ANIA_01543 or ANIA_01239 or ANIA_00717 or ANIA_00176

37. Cytidine transport in via proton symport
   Cytidine [_e] + H+ [_e] → Cytidine [_c] + H+ [_c]

38. Deoxyadenosine transport in via proton symport
   Deoxyadenosine [_e] + H+ [_e] → Deoxyadenosine [_c] + H+ [_c]

39. 7 8 Diaminononanoate reversible transport via proton symport
   7,8-Diaminononanoate [_e] + H+ [_e] ⇌ 7,8-Diaminononanoate [_c] + H+ [_c]

40. Deoxycytidine transport in via proton symport
   Deoxycytidine [_e] + H+ [_e] → Deoxycytidine [_c] + H+ [_c]

41. Deoxyguanosine transport in via proton symport
   Deoxyguanosine [_e] + H+ [_e] → Deoxyguanosine [_c] + H+ [_c]

42. Deoxyinosine transport in via proton symport
   Deoxyinosine [_e] + H+ [_e] → Deoxyinosine [_c] + H+ [_c]

43. DTTP reversible uniport
   DTTP [_e] ⇌ DTTP [_c]

44. Deoxyuridine transport in via proton symport
   Deoxyuridine [_e] + H+ [_e] → Deoxyuridine [_c] + H+ [_c]

45. D lactate transport via proton symport
   H+ [_e] + D-Lactate [_e] ⇌ H+ [_c] + D-Lactate [_c]
   Genes: ANIA_01522 or ANIA_02005

46. Episterol reversible transport
   Episterol [_e] ⇌ Episterol [_c]
   Genes: ANIA_04775 or ANIA_045269 or ANIA_10503 or ANIA_044187 or ANIA_08509 or ANIA_08578 or ANIA_05505 or ANIA_05833 or ANIA_01909 or ANIA_06762 or ANIA_00892 or ANIA_10121 or ANIA_09528 or ANIA_08205 or ANIA_00451 or ANIA_02974 or ANIA_00126

47. Ergosterol reversible transport
   Ergosterol [_e] ⇌ Ergosterol [_c]
   Genes: ANIA_04775 or ANIA_045269 or ANIA_10503 or ANIA_044187 or ANIA_08509 or ANIA_08578 or ANIA_05505 or ANIA_05833 or ANIA_01909 or ANIA_06762 or ANIA_00892 or ANIA_10121 or ANIA_09528 or ANIA_08205 or ANIA_00451 or ANIA_02974 or ANIA_00126

48. Ethanolamine transport via diffusion  extracellular
   Ethanolamine [_e] ⇌ Ethanolamine [_c]

49. Ethanol reversible transport
   Ethanol [_e] ⇌ Ethanol [_c]

50. Iron  II  transport
   Fe2+ [_e] → Fe2+ [_c]

51. Fecosterol reversible transport
   Fecosterol [_e] ⇌ Fecosterol [_c]
   Genes: ANIA_04775 or ANIA_045269 or ANIA_10503 or ANIA_044187 or ANIA_08509 or ANIA_08578 or ANIA_05505 or ANIA_05833 or ANIA_01909 or ANIA_06762 or ANIA_00892 or ANIA_10121 or ANIA_09528 or ANIA_08205 or ANIA_00451 or ANIA_02974 or ANIA_00126

52. D fructose transport in via proton symport
   D-Fructose [_e] + H+ [_e] → D-Fructose [_c] + H+ [_c]
   Genes: ANIA_045291 or ANIA_07408 or ANIA_10955 or ANIA_05118 or ANIA_05251 or ANIA_08909 or ANIA_10254 or ANIA_06693 or ANIA_01101 or ANIA_00590 or ANIA_00268 or ANIA_00268

53. Fumarate reversible transport via symport
   Fumarate [_e] + H+ [_e] ⇌ Fumarate [_c] + H+ [_c]

54. Glycero 3 phosphocholine transport  extracellular to cytosol
   Sn-Glycero-3-phosphocholine [_e] ⇌ Sn-Glycero-3-phosphocholine [_c]
   Genes: ANIA_02697

55. Glycero 3 phospho 1 inositol transport  extracellular to cytosol
   Sn-Glycero-3-phospho-1-inositol [_e] ⇌ Sn-Glycero-3-phospho-1-inositol [_c]
   Genes: ANIA_02697

56. D galactose transport in via proton symport
   D-Galactose [_e] + H+ [_e] → D-Galactose [_c] + H+ [_c]
   Genes: ANIA_045291 or ANIA_07408 or ANIA_10955 or ANIA_05118 or ANIA_05251 or ANIA_08909 or ANIA_10254 or ANIA_06693 or ANIA_01101 or ANIA_00590 or ANIA_00268 or ANIA_00268

57. D glucosamine 6 phosphate reversible uniport
   D-Glucosamine 6-phosphate [_e] ⇌ D-Glucosamine 6-phosphate [_c]

58. Glycoaldehydye reversible transport
   Glycolaldehyde [_e] ⇌ Glycolaldehyde [_c]

59. Glucose transport  uniport
   D-Glucose [_e] → D-Glucose [_c]
   Genes: ANIA_08759 or ANIA_08288 or ANIA_04127 or ANIA_07728 or ANIA_08544 or ANIA_08016 or ANIA_05559 or ANIA_09211 or ANIA_03377 or ANIA_09040 or ANIA_01543 or ANIA_01239 or ANIA_00717 or ANIA_00176

60. L glutamine reversible transport via proton symport
   L-Glutamine [_e] + H+ [_e] ⇌ L-Glutamine [_c] + H+ [_c]
   Genes: ANIA_08759 or ANIA_08288 or ANIA_04127 or ANIA_07728 or ANIA_08544 or ANIA_08016 or ANIA_05559 or ANIA_09211 or ANIA_03377 or ANIA_09040 or ANIA_01543 or ANIA_01239 or ANIA_00717 or ANIA_00176

61. L glutamate transport via proton symport  reversible
   L-Glutamate [_e] + H+ [_e] ⇌ L-Glutamate [_c] + H+ [_c]
   Genes: ANIA_08759 or ANIA_08288 or ANIA_04127 or ANIA_07728 or ANIA_08544 or ANIA_08016 or ANIA_05559 or ANIA_09211 or ANIA_03377 or ANIA_09040 or ANIA_01543 or ANIA_01239 or ANIA_00717 or ANIA_00176

62. Glyoxylate transport
   Glyoxylate [_c] ⇌ Glyoxylate [_e]

63. Guanosine transport in via proton symport
   Guanosine [_e] + H+ [_e] → Guanosine [_c] + H+ [_c]

64. Oxidized glutathione irreversible uniport
   Oxidized glutathione [_e] → Oxidized glutathione [_c]

65. Glutathione transport
   Reduced glutathione [_e] → Reduced glutathione [_c]
   Genes: ANIA_06669 or ANIA_09321 or ANIA_00867

66. Guanine reversible transport via proton symport
   Guanine [_e] + H+ [_e] ⇌ Guanine [_c] + H+ [_c]
   Genes: ANIA_045367 or ANIA_10828 or ANIA_06387 or ANIA_02071 or ANIA_01197

67. H2O transport via diffusion
   H2O [_e] ⇌ H2O [_c]
   Genes: ANIA_114422

68. Hexadecanoate  n C160  transport in via uniport
   Hexadecanoate (n-C16:0) [_e] → Hexadecanoate (n-C16:0) [_c]

69. Hexadecenoate  n C161  transport in via uniport
   Hexadecenoate (n-C16:1) [_e] → Hexadecenoate (n-C16:1) [_c]

70. L histidine reversible transport via proton symport
   H+ [_e] + L-Histidine [_e] ⇌ H+ [_c] + L-Histidine [_c]
   Genes: ANIA_08759 or ANIA_08288 or ANIA_04127 or ANIA_07728 or ANIA_08544 or ANIA_08016 or ANIA_05559 or ANIA_09211 or ANIA_03377 or ANIA_09040 or ANIA_01543 or ANIA_01239 or ANIA_00717 or ANIA_00176

71. Hypoxanthine reversible transport via proton symport
   H+ [_e] + Hypoxanthine [_e] ⇌ H+ [_c] + Hypoxanthine [_c]

72. Isoamyl acetate transport  extracellular
   Isoamyl acetate [_c] → Isoamyl acetate [_e]

73. Isoamyl alcohol transport  extracellular
   Isoamyl alcohol [_c] ⇌ Isoamyl alcohol [_e]

74. Isobutyl acetate transport  extracellular
   Isobutyl acetate [_c] → Isobutyl acetate [_e]

75. Isobutyl alcohol transport  extracellular
   Isobutyl alcohol [_c] ⇌ Isobutyl alcohol [_e]

76. Indoleacetaldehyde transport  extracellular
   Indole 3 acetaldehyde [_c] ⇌ Indole 3 acetaldehyde [_e]

77. L isoleucine reversible transport via proton symport
   H+ [_e] + L-Isoleucine [_e] ⇌ H+ [_c] + L-Isoleucine [_c]
   Genes: ANIA_08759 or ANIA_08288 or ANIA_04127 or ANIA_07728 or ANIA_08544 or ANIA_08016 or ANIA_05559 or ANIA_09211 or ANIA_03377 or ANIA_09040 or ANIA_01543 or ANIA_01239 or ANIA_00717 or ANIA_00176

78. Tryptophol transport  extracellular
   Indole 3 ethanol [_c] ⇌ Indole 3 ethanol [_e]

79. Inositol transport in via proton symport
   H+ [_e] + Myo-Inositol [_e] → H+ [_c] + Myo-Inositol [_c]
   Genes: ANIA_11191

80. Inosine transport in via proton symport
   H+ [_e] + Inosine [_e] → H+ [_c] + Inosine [_c]

81. Lanosterol reversible transport
   Lanosterol ⇌  (_e)
   Genes: ANIA_04775 or ANIA_045269 or ANIA_10503 or ANIA_044187 or ANIA_08509 or ANIA_08578 or ANIA_05505 or ANIA_05833 or ANIA_01909 or ANIA_06762 or ANIA_00892 or ANIA_10121 or ANIA_09528 or ANIA_08205 or ANIA_00451 or ANIA_02974 or ANIA_00126

82. L leucine reversible transport via proton symport
   H+ [_e] + L-Leucine [_e] ⇌ H+ [_c] + L-Leucine [_c]
   Genes: ANIA_08759 or ANIA_08288 or ANIA_04127 or ANIA_07728 or ANIA_08544 or ANIA_08016 or ANIA_05559 or ANIA_09211 or ANIA_03377 or ANIA_09040 or ANIA_01543 or ANIA_01239 or ANIA_00717 or ANIA_00176

83. L lysine reversible transport via proton symport
   H+ [_e] + L-Lysine [_e] ⇌ H+ [_c] + L-Lysine [_c]
   Genes: ANIA_08759 or ANIA_08288 or ANIA_04127 or ANIA_07728 or ANIA_08544 or ANIA_08016 or ANIA_05559 or ANIA_09211 or ANIA_03377 or ANIA_09040 or ANIA_01543 or ANIA_01239 or ANIA_00717 or ANIA_00176

84. L lactate reversible transport via proton symport
   H+ [_e] + L-Lactate [_e] ⇌ H+ [_c] + L-Lactate [_c]
   Genes: ANIA_01522 or ANIA_02005

85. Maltose transport in via proton symport
   H+ [_e] + Maltose [_e] → H+ [_c] + Maltose [_c]
   Genes: ANIA_10969 or ANIA_08051 or ANIA_05234 or ANIA_05586 or ANIA_08871 or ANIA_02094 or ANIA_02334 or ANIA_02505 or ANIA_04815

86. L malate reversible transport via proton symport
   H+ [_e] + L-Malate [_e] ⇌ H+ [_c] + L-Malate [_c]

87. Alpha ketoglutaratemalate transporter
   2-Oxoglutarate [_c] + L-Malate [_e] ⇌ L-Malate [_c] + 2-Oxoglutarate [_e]

88. 2 oxoglutarate reversible transport via symport
   2-Oxoglutarate [_e] + H+ [_e] ⇌ 2-Oxoglutarate [_c] + H+ [_c]

89. D mannose transport in via proton symport
   H+ [_e] + D-Mannose [_e] → H+ [_c] + D-Mannose [_c]
   Genes: ANIA_045291 or ANIA_07408 or ANIA_10955 or ANIA_05118 or ANIA_05251 or ANIA_08909 or ANIA_10254 or ANIA_06693 or ANIA_01101 or ANIA_00590 or ANIA_00268 or ANIA_00268

90. Melibiose transport in via symport
   H+ [_e] + Melibiose [_e] → H+ [_c] + Melibiose [_c]

91. L methionine reversible transport via proton symport
   H+ [_e] + L-Methionine [_e] ⇌ H+ [_c] + L-Methionine [_c]
   Genes: ANIA_08759 or ANIA_08288 or ANIA_04127 or ANIA_07728 or ANIA_08544 or ANIA_08016 or ANIA_05559 or ANIA_09211 or ANIA_03377 or ANIA_09040 or ANIA_01543 or ANIA_01239 or ANIA_00717 or ANIA_00176

92. S methylmethionine permease
   H+ [_e] + S-Methyl-L-methionine [_e] → H+ [_c] + S-Methyl-L-methionine [_c]
   Genes: ANIA_08759 or ANIA_08288 or ANIA_04127 or ANIA_07728 or ANIA_08544 or ANIA_08016 or ANIA_05559 or ANIA_09211 or ANIA_03377 or ANIA_09040 or ANIA_01543 or ANIA_01239 or ANIA_00717 or ANIA_00176

93. Nicotinic acid transport
   Nicotinate [_e] ⇌ Nicotinate [_c]
   Genes: ANIA_00379

94. NADP transporter
   NADP+ [_c] ⇌ NADP+ [_e]

95. Sodium proton antiporter  HNA is 11
   Sodium [_c] + H+ [_e] ⇌ H+ [_c] + Sodium [_e]
   Genes: ANIA_07318 or ANIA_05360 or ANIA_03099 or ANIA_02981 or ANIA_02432

96. N N bisformyl dityrosine transport  extracellular
   N N bisformyl dityrosine [_c] → N N bisformyl dityrosine [_e]
   Genes: ANIA_07670

97. Ammonia reversible transport
   Ammonium [_e] ⇌ Ammonium [_c]
   Genes: ANIA_10463 or ANIA_03855 or ANIA_045877 or ANIA_10557 or ANIA_02596

98. Ammonia transport  efflux  cytosol to extracellular
   Ammonium [_c] → Ammonium [_e]
   Genes: ANIA_07374

99. Nmntp
   H+ [_e] + NMN [_e] → H+ [_c] + NMN [_c]

100. O2 transport  diffusion
   O2 [_e] ⇌ O2 [_c]

101. Oxaloacetate transport, EC 5.3.2.2
   Oxaloacetate [_c] ⇌ Oxaloacetate [_e]

102. Octadecanoate  n C180  transport in via uniport
   Octadecanoate (n-C18:0) [_e] → Octadecanoate (n-C18:0) [_c]

103. Octadecenoate  n C181  transport in via uniport
   Octadecenoate (n-C18:1) [_e] → Octadecenoate (n-C18:1) [_c]

104. Octadecynoate  n C182  transport in via uniport
   Octadecadienoate n C182 [_e] → Octadecadienoate n C182 [_c]

105. Orntithine reversible transport in via proton symport
   H+ [_e] + Ornithine [_e] ⇌ H+ [_c] + Ornithine [_c]
   Genes: ANIA_08759 or ANIA_08288 or ANIA_04127 or ANIA_07728 or ANIA_08544 or ANIA_08016 or ANIA_05559 or ANIA_09211 or ANIA_03377 or ANIA_09040 or ANIA_01543 or ANIA_01239 or ANIA_00717 or ANIA_00176

106. Transport of L Ornithine
   L Ornithine [_e] ⇌ Ornithine [_c]

107. Phenylacetaldehyde transport  extracellular
   Phenylacetaldehyde [_c] ⇌ Phenylacetaldehyde [_e]

108. PAP reversible uniport
   Adenosine 3',5'-bisphosphate [_e] ⇌ Adenosine 3',5'-bisphosphate [_c]

109. Peptide transport in via proton symport
   H+ [_e] + Peptide [_e] → H+ [_c] + Peptide [_c]
   Genes: ANIA_04539 or ANIA_05157 or ANIA_00471 or ANIA_00462

110. Phenethyl acetate transport  extracellular
   Phenethyl acetate [_c] → Phenethyl acetate [_e]

111. L phenylalanine reversible transport via proton symport
   H+ [_e] + L-Phenylalanine [_e] ⇌ H+ [_c] + L-Phenylalanine [_c]
   Genes: ANIA_08759 or ANIA_08288 or ANIA_04127 or ANIA_07728 or ANIA_08544 or ANIA_08016 or ANIA_05559 or ANIA_09211 or ANIA_03377 or ANIA_09040 or ANIA_01543 or ANIA_01239 or ANIA_00717 or ANIA_00176

112. Phosphate reversible transport via symport
   H+ [_e] + Phosphate [_e] ⇌ H+ [_c] + Phosphate [_c]
   Genes: ANIA_045693

113. Pantothenate reversible transport via proton symport
   H+ [_e] + (R)-Pantothenate [_e] ⇌ H+ [_c] + (R)-Pantothenate [_c]
   Genes: ANIA_045301 or ANIA_07646

114. L proline reversible transport via proton symport
   H+ [_e] + L-Proline [_e] ⇌ H+ [_c] + L-Proline [_c]
   Genes: ANIA_08759 or ANIA_08288 or ANIA_04127 or ANIA_07728 or ANIA_08544 or ANIA_08016 or ANIA_05559 or ANIA_09211 or ANIA_03377 or ANIA_09040 or ANIA_01543 or ANIA_01239 or ANIA_00717 or ANIA_00176

115. Riboflavin transport in via proton symport
   H+ [_e] + Riboflavin [_e] → H+ [_c] + Riboflavin [_c]

116. Ribose transport in via proton symporter
   H+ [_e] + D-Ribose [_e] → H+ [_c] + D-Ribose [_c]

117. D sorbitol transport via passive diffusion
   D-Sorbitol [_e] ⇌ D-Sorbitol [_c]

118. L sorbitol transport via passive diffusion
   L Sorbitol [_e] ⇌ L Sorbitol [_c]

119. L serine reversible transport via proton symport
   H+ [_e] + L-Serine [_e] ⇌ H+ [_c] + L-Serine [_c]
   Genes: ANIA_08759 or ANIA_08288 or ANIA_04127 or ANIA_07728 or ANIA_08544 or ANIA_08016 or ANIA_05559 or ANIA_09211 or ANIA_03377 or ANIA_09040 or ANIA_01543 or ANIA_01239 or ANIA_00717 or ANIA_00176

120. Sulfite transport  efflux  cytosol to extracellular
   Sulfite [_c] → Sulfite [_e]
   Genes: ANIA_09450

121. Spermine transport via proton antiport irreversible
   H+ [_c] + Spermine [_e] → Spermine [_c] + H+ [_e]
   Genes: ANIA_112459 or ANIA_01349 or ANIA_00396 or ANIA_05370

122. L sorbose reversible transport
   L Sorbose [_e] ⇌ L Sorbose [_c]

123. Succinate transport via proton symport
   H+ [_e] + Succinate [_e] ⇌ H+ [_c] + Succinate [_c]

124. Sucrose transport in via proton symport
   H+ [_e] + Sucrose [_e] → H+ [_c] + Sucrose [_c]

125. Taurine transport
   Taurine [_c] ⇌ Taurine [_e]

126. Thymidine transport in via proton symport
   H+ [_e] + Thymidine [_e] → H+ [_c] + Thymidine [_c]

127. Thiamine transport in via proton symport
   H+ [_e] + Thiamin [_e] → H+ [_c] + Thiamin [_c]

128. L threonine reversible transport via proton symport
   H+ [_e] + L-Threonine [_e] ⇌ H+ [_c] + L-Threonine [_c]
   Genes: ANIA_08759 or ANIA_08288 or ANIA_04127 or ANIA_07728 or ANIA_08544 or ANIA_08016 or ANIA_05559 or ANIA_09211 or ANIA_03377 or ANIA_09040 or ANIA_01543 or ANIA_01239 or ANIA_00717 or ANIA_00176

129. Thymine reversible transport via proton antiport
   Thymine [_c] + H+ [_e] ⇌ H+ [_c] + Thymine [_e]

130. Trehalose transport in via proton symporter
   H+ [_e] + Trehalose [_e] → H+ [_c] + Trehalose [_c]

131. L tryptophan reversible transport via proton symport
   H+ [_e] + L-Tryptophan [_e] ⇌ H+ [_c] + L-Tryptophan [_c]
   Genes: ANIA_08759 or ANIA_08288 or ANIA_04127 or ANIA_07728 or ANIA_08544 or ANIA_08016 or ANIA_05559 or ANIA_09211 or ANIA_03377 or ANIA_09040 or ANIA_01543 or ANIA_01239 or ANIA_00717 or ANIA_00176

132. Fatty acid transport
   Tetradecanoate (n-C14:0) [_e] ⇌ Tetradecanoate (n-C14:0) [_c]

133. L tyrosine reversible transport via proton symport
   H+ [_e] + L-Tyrosine [_e] ⇌ H+ [_c] + L-Tyrosine [_c]
   Genes: ANIA_08759 or ANIA_08288 or ANIA_04127 or ANIA_07728 or ANIA_08544 or ANIA_08016 or ANIA_05559 or ANIA_09211 or ANIA_03377 or ANIA_09040 or ANIA_01543 or ANIA_01239 or ANIA_00717 or ANIA_00176

134. Urea reversible transport via proton symport  2 H
   2 H+ [_e] + Urea [_e] ⇌ 2 H+ [_c] + Urea [_c]
   Genes: ANIA_10612 or ANIA_04096 or ANIA_06627

135. Uridine transport in via proton symport
   H+ [_e] + Uridine [_e] → H+ [_c] + Uridine [_c]
   Genes: ANIA_11449 or ANIA_04074

136. L valine reversible transport via proton symport
   H+ [_e] + L-Valine [_e] ⇌ H+ [_c] + L-Valine [_c]
   Genes: ANIA_08759 or ANIA_08288 or ANIA_04127 or ANIA_07728 or ANIA_08544 or ANIA_08016 or ANIA_05559 or ANIA_09211 or ANIA_03377 or ANIA_09040 or ANIA_01543 or ANIA_01239 or ANIA_00717 or ANIA_00176

137. Xanthine reversible transport
   Xanthine [_e] ⇌ Xanthine [_c]

138. Xanthosine transport in via proton symport
   H+ [_e] + Xanthosine [_e] → H+ [_c] + Xanthosine [_c]

139. Xylitol transport via passive diffusion
   Xylitol [_e] ⇌ Xylitol [_c]

140. D xylose reversible transport
   D-Xylose [_e] ⇌ D-Xylose [_c]

141. Zymosterol reversible transport
   Zymosterol [_e] ⇌ Zymosterol [_c]
   Genes: ANIA_10503 or ANIA_08509 or ANIA_00451 or ANIA_00126

142. nucleobase transport, fluorouracil (extracellular)
   5-Fluorouracil [_e] ⇌ 5-Fluorouracil [_c]
   Genes: ANIA_10256 or ANIA_02189

143. nucleobase transport, 6-mercaptopurine (extracellular)
   6-Mercaptopurine [_e] ⇌ 6-Mercaptopurine [_c]
   Genes: ANIA_10256 or ANIA_02189

144. The glucose/fructose:H+ symporter, STP13
   H+ [_e] + glc-A [_e] ⇌ H+ [_c] + alpha-D-glucose [_c]
   Genes: ANIA_08759 or ANIA_08288 or ANIA_04127 or ANIA_07728 or ANIA_08544 or ANIA_08016 or ANIA_05559 or ANIA_09211 or ANIA_03377 or ANIA_09040 or ANIA_01543 or ANIA_01239 or ANIA_00717 or ANIA_00176

145. nitrite transport, extracellular
   Nitrite [_e] ⇌ Nitrite [_c]

146. nitrate transport, extracellular
   Nitrate [_e] ⇌ Nitrate [_c]

147. Aminophospholipid translocase (pail18111Z160), extracellular
   ATP [_c] + H2O [_c] + 1-Phosphatidyl-D-myo-inositol (1-(11Z)-octadecenoyl,2-hexadecanoyl, 18:1(11Z)/16:0) [_c] → ADP [_c] + H+ [_c] + Phosphate [_c] + 1-Phosphatidyl-D-myo-inositol (1-(11Z)-octadecenoyl,2-hexadecanoyl, 18:1(11Z)/16:0) [_e]
   Genes: ANIA_10917 or ANIA_01539 or ANIA_01539

148. Aminophospholipid translocase (pail1819Z160), extracellular
   ATP [_c] + H2O [_c] + 1-Phosphatidyl-D-myo-inositol (1-(9Z)-octadecenoyl,2-hexadecanoyl, 18:1(9Z)/16:0) [_c] → ADP [_c] + H+ [_c] + Phosphate [_c] + 1-Phosphatidyl-D-myo-inositol (1-(9Z)-octadecenoyl,2-hexadecanoyl, 18:1(9Z)/16:0) [_e]
   Genes: ANIA_10917 or ANIA_01539 or ANIA_01539

149. Aminophospholipid translocase (pe1801819Z), extracellular
   ATP [_c] + H2O [_c] + phosphatidylethanolamine (18:0/18:1(9Z)) [_c] → ADP [_c] + H+ [_c] + Phosphate [_c] + phosphatidylethanolamine (18:0/18:1(9Z)) [_e]
   Genes: ANIA_10917 or ANIA_01539 or ANIA_01539

150. Aminophospholipid translocase (pe1801829Z12Z), extracellular
   ATP [_c] + H2O [_c] + phosphatidylethanolamine (18:0/18:2(9Z,12Z)) [_c] → ADP [_c] + H+ [_c] + Phosphate [_c] + phosphatidylethanolamine (18:0/18:2(9Z,12Z)) [_e]
   Genes: ANIA_10917 or ANIA_01539 or ANIA_01539

151. Aminophospholipid translocase (pe1801835Z9Z12Z), extracellular
   ATP [_c] + H2O [_c] + phosphatidylethanolamine (18:0/18:3(5Z,9Z,12Z)) [_c] → ADP [_c] + H+ [_c] + Phosphate [_c] + phosphatidylethanolamine (18:0/18:3(5Z,9Z,12Z)) [_e]
   Genes: ANIA_10917 or ANIA_01539 or ANIA_01539

152. Aminophospholipid translocase (pe1801845Z9Z12Z15Z), extracellular
   ATP [_c] + H2O [_c] + phosphatidylethanolamine (18:0/18:4(5Z,9Z,12Z,15Z)) [_c] → ADP [_c] + H+ [_c] + Phosphate [_c] + phosphatidylethanolamine (18:0/18:4(5Z,9Z,12Z,15Z)) [_e]
   Genes: ANIA_10917 or ANIA_01539 or ANIA_01539

153. Aminophospholipid translocase (pe18111Z1819Z), extracellular
   ATP [_c] + H2O [_c] + phosphatidylethanolamine (18:1(11Z)/18:1(9Z)) [_c] → ADP [_c] + H+ [_c] + Phosphate [_c] + phosphatidylethanolamine (18:1(11Z)/18:1(9Z)) [_e]
   Genes: ANIA_10917 or ANIA_01539 or ANIA_01539

154. Aminophospholipid translocase (pe18111Z1829Z12Z), extracellular
   ATP [_c] + H2O [_c] + phosphatidylethanolamine (18:1(11Z)/18:2(9Z,12Z)) [_c] → ADP [_c] + H+ [_c] + Phosphate [_c] + phosphatidylethanolamine (18:1(11Z)/18:2(9Z,12Z)) [_e]
   Genes: ANIA_10917 or ANIA_01539 or ANIA_01539

155. Aminophospholipid translocase (pe18111Z1835Z9Z12Z), extracellular
   ATP [_c] + H2O [_c] + phosphatidylethanolamine (18:1(11Z)/18:3(5Z,9Z,12Z)) [_c] → ADP [_c] + H+ [_c] + Phosphate [_c] + phosphatidylethanolamine (18:1(11Z)/18:3(5Z,9Z,12Z)) [_e]
   Genes: ANIA_10917 or ANIA_01539 or ANIA_01539

156. Aminophospholipid translocase (pe18111Z1845Z9Z12Z15Z), extracellular
   ATP [_c] + H2O [_c] + phosphatidylethanolamine (18:1(11Z)/18:4(5Z,9Z,12Z,15Z)) [_c] → ADP [_c] + H+ [_c] + Phosphate [_c] + phosphatidylethanolamine (18:1(11Z)/18:4(5Z,9Z,12Z,15Z)) [_e]
   Genes: ANIA_10917 or ANIA_01539 or ANIA_01539

157. Aminophospholipid translocase (pe1819Z1819Z), extracellular
   ATP [_c] + H2O [_c] + phosphatidylethanolamine (18:1(9Z)/18:1(9Z)) [_c] → ADP [_c] + H+ [_c] + Phosphate [_c] + phosphatidylethanolamine (18:1(9Z)/18:1(9Z)) [_e]
   Genes: ANIA_10917 or ANIA_01539 or ANIA_01539

158. Aminophospholipid translocase (pe1819Z1829Z12Z), extracellular
   ATP [_c] + H2O [_c] + phosphatidylethanolamine (18:1(9Z)/18:2(9Z,12Z)) [_c] → ADP [_c] + H+ [_c] + Phosphate [_c] + phosphatidylethanolamine (18:1(9Z)/18:2(9Z,12Z)) [_e]
   Genes: ANIA_10917 or ANIA_01539 or ANIA_01539

159. Aminophospholipid translocase (pe1819Z1835Z9Z12Z), extracellular
   ATP [_c] + H2O [_c] + phosphatidylethanolamine (18:1(9Z)/18:3(5Z,9Z,12Z)) [_c] → ADP [_c] + H+ [_c] + Phosphate [_c] + phosphatidylethanolamine (18:1(9Z)/18:3(5Z,9Z,12Z)) [_e]
   Genes: ANIA_10917 or ANIA_01539 or ANIA_01539

160. Aminophospholipid translocase (pe1819Z1845Z9Z12Z15Z), extracellular
   ATP [_c] + H2O [_c] + phosphatidylethanolamine (18:1(9Z)/18:4(5Z,9Z,12Z,15Z)) [_c] → ADP [_c] + H+ [_c] + Phosphate [_c] + phosphatidylethanolamine (18:1(9Z)/18:4(5Z,9Z,12Z,15Z)) [_e]
   Genes: ANIA_10917 or ANIA_01539 or ANIA_01539

161. Aminophospholipid translocase (pe1829Z12Z1835Z9Z12Z), extracellular
   ATP [_c] + H2O [_c] + phosphatidylethanolamine (18:2(9Z,12Z)/18:3(5Z,9Z,12Z)) [_c] → ADP [_c] + H+ [_c] + Phosphate [_c] + phosphatidylethanolamine (18:2(9Z,12Z)/18:3(5Z,9Z,12Z)) [_e]
   Genes: ANIA_10917 or ANIA_01539 or ANIA_01539

162. Aminophospholipid translocase (pg18111Z160), extracellular
   ATP [_c] + H2O [_c] + Phosphatidylglycerol (1-(11Z)-octadecenoyl,2-hexadecanoyl, 18:1(11Z)/16:0) [_c] → ADP [_c] + H+ [_c] + Phosphate [_c] + Phosphatidylglycerol (1-(11Z)-octadecenoyl,2-hexadecanoyl, 18:1(11Z)/16:0) [_e]
   Genes: ANIA_10917 or ANIA_01539 or ANIA_01539

163. Aminophospholipid translocase (pg1819Z160), extracellular
   ATP [_c] + H2O [_c] + Phosphatidylglycerol (1-(9Z)-octadecenoyl,2-hexadecanoyl, 18:1(9Z)/16:0) [_c] → ADP [_c] + H+ [_c] + Phosphate [_c] + Phosphatidylglycerol (1-(9Z)-octadecenoyl,2-hexadecanoyl, 18:1(9Z)/16:0) [_e]
   Genes: ANIA_10917 or ANIA_01539 or ANIA_01539

164. Aminophospholipid translocase (pgp18111Z160), extracellular
   ATP [_c] + H2O [_c] + Phosphatidylglycerophosphate (1-(11Z)-octadecenoyl,2-hexadecanoyl, 18:1(11Z)/16:0) [_c] → ADP [_c] + H+ [_c] + Phosphate [_c] + Phosphatidylglycerophosphate (1-(11Z)-octadecenoyl,2-hexadecanoyl, 18:1(11Z)/16:0) [_e]
   Genes: ANIA_10917 or ANIA_01539 or ANIA_01539

165. Aminophospholipid translocase (pgp1819Z160), extracellular
   ATP [_c] + H2O [_c] + Phosphatidylglycerophosphate (1-(9Z)-octadecenoyl,2-hexadecanoyl, 18:1(9Z)/16:0) [_c] → ADP [_c] + H+ [_c] + Phosphate [_c] + Phosphatidylglycerophosphate (1-(9Z)-octadecenoyl,2-hexadecanoyl, 18:1(9Z)/16:0) [_e]
   Genes: ANIA_10917 or ANIA_01539 or ANIA_01539

166. sulfate transport, extracellular
   H+ [_e] + Sulfate [_e] ⇌ H+ [_c] + Sulfate [_c]
   Genes: ANIA_08443

167. nucleobase transport, tegafur (extracellular)
   Tegafur [_e] ⇌ Tegafur [_c]
   Genes: ANIA_10256 or ANIA_02189

168. nucleobase transport, thioguanine (extracellular)
   Thioguanine [_e] ⇌ Thioguanine [_c]
   Genes: ANIA_10256 or ANIA_02189

169. Urate permease
   H+ [_e] + Urate [_e] ⇌ H+ [_c] + Urate [_c]
   Genes: ANIA_02189

170. N-Acetyl-D-glucosamine transport (extracellular to cytoplasm)
   N-Acetyl-D-glucosamine [_e] ⇌ N-Acetyl-D-glucosamine [_c]

171. D-alanine transport via proton symport
   H+ [_e] + D-Alanine [_e] ⇌ H+ [_c] + D-Alanine [_c]

172. Transport of Galactitol
   Galactitol [_e] ⇌ Galactitol [_c]

173. Transport of L-Fucose
   L-Fucose [_e] ⇌ L-Fucose [_c]

174. Transport of D-Gluconate
   D-Gluconate [_e] ⇌ D-Gluconate [_c]

175. Transport of Glycerol 3-phosphate
   Glycerol 3-phosphate [_e] ⇌ Glycerol 3-phosphate [_c]

176. Transport of D-Mannitol
   D-Mannitol [_e] ⇌ D-Mannitol [_c]

177. Transport of D-Glucose 6-phosphate
   D-Glucose 6-phosphate [_e] ⇌ D-Glucose 6-phosphate [_c]

178. Transport of L-Rhamnose
   L-Rhamnose [_e] ⇌ L-Rhamnose [_c]

179. Transport of 2-Oxobutanoate
   2-Oxobutanoate [_e] ⇌ 2-Oxobutanoate [_c]

180. Transport of D-Glucose 1-phosphate
   D-Glucose 1-phosphate [_e] ⇌ D-Glucose 1-phosphate [_c]

181. Transport of D-Fructose 6-phosphate
   D-Fructose 6-phosphate [_e] ⇌ D-Fructose 6-phosphate [_c]

182. Transport of Ribitol
   Ribitol [_e] ⇌ Ribitol [_c]

183. Transport of Maltotriose
   Maltotriose [_e] ⇌ Maltotriose [_c]

184. Transport of Cellobiose
   Cellobiose [_e] ⇌ Cellobiose [_c]

185. Transport of Glycolate
   Glycolate [_e] ⇌ Glycolate [_c]

186. Transport of N-Acetyl-D-mannosamine
   N-Acetyl-D-mannosamine [_e] ⇌ N-Acetyl-D-mannosamine [_c]

187. Transport of D-Malate
   D-Malate [_e] ⇌ D-Malate [_x]

188. Transport of Glycogen
   Glycogen [_e] ⇌ Glycogen [_c]

189. Transport of D-Galacturonate
   D-Galacturonate [_e] ⇌ D-Galacturonate [_c]

190. Transport of N-Acetyl-D-galactosamine
   N-Acetyl-D-galactosamine [_e] ⇌ N-Acetyl-D-galactosamine [_c]

191. Transport of D-Arabitol
   D-Arabitol [_e] ⇌ D-Arabitol [_c]

192. Transport of Deoxyribose
   Deoxyribose [_e] ⇌ Deoxyribose [_c]

193. Transport of Palatinose
   Palatinose (pala_e) ⇌ Palatinose (pala_c)  (_e)

194. Transport of Raffinose
   Raffinose [_e] ⇌ Raffinose [_c]

195. Transport of Stachyose
   Stachyose [_e] ⇌ Stachyose [_c]

196. Transport of D-Tagatose
   D-Tagatose [_e] ⇌ D-Tagatose [_c]

197. Transport of Oxalate
   Oxalate [_e] ⇌ 5-Aminopentanoate [_c]

198. Transport of D-tartrate
   D-tartrate [_e] ⇌ D-tartrate [_c]

199. Transport of L-tartrate
   L-tartrate [_e] ⇌ L-tartrate [_c]

200. Transport of Acetamide
   Acetamide [_e] ⇌ Acetamide [_c]

201. Transport of N-Acetyl-L-glutamate
   N-Acetyl-L-glutamate (acglu_e) ⇌ N-Acetyl-L-glutamate (acglu_c)  (_c)

202. Transport of L-Homoserine
   L-Homoserine [_e] ⇌ L-Homoserine [_c]

203. Transport of Dihydroxyacetone
   Dihydroxyacetone [_e] ⇌ Dihydroxyacetone [_c]

204. Transport of D-Glucuronate
   D-Glucuronate [_x] ⇌ D-Glucuronate [_c]

205. Transport of Tyramine
   Tyramine (tym_e) ⇌ Tyramine (tym_c)  (_x)

206. D glutamate transport in via proton symport
   H+ [_e] + D-aspartate [_x] → H+ [_c] + D-aspartate [_x]

207. L-Citrulline Na coupled transport
   Sodium [_e] + D-aspartate [_x] → L-Citrulline [_c] + Sodium [_c]

208. Transport via Proton Antiport (Ammonium Transporter Rh Type C Or Type B) into Extracellular Space
   H+ [_c] + Methylamine [_x] ⇌ H+ [_e] + Methylamine [_c]

209. HMR 9639
   Alloxan (CE0074_c) ⇌ Alloxan (CE0074_e)  (_x)

210. Formamide transport
   Formamide (frmd_e) ⇌ Formamide (frmd_c)  (_x)

211. Formate transport via diffusion
   Formate [_e] ⇌ Formate [_c]

212. formate transport out via proton symport
   Formate [_c] + H+ [_c] → Formate [_e] + H+ [_e]
   Genes: ANIA_00644

213. Glycerol transport via channel
   Glycerol [_c] ⇌ Glycerol [_e]
   Genes: ANIA_06043 or ANIA_09337

214. Glycerol transport via symport
   Glycerol [_e] + H+ [_e] → Glycerol [_c] + H+ [_c]
   Genes: ANIA_04210

215. Potassium reversible transport  via proton symport
   H+ [_e] + Potassium [_e] ⇌ H+ [_c] + Potassium [_c]

216. D-aspartate transport via Na, H symport and K antiport
   Potassium [_c] + H+ [_e] + 3 Sodium [_e] + D-aspartate [_x] → H+ [_c] + 3 Sodium [_c] + Potassium [_e] + D-aspartate [_x]

217. Putrescine transport in via proton antiport  irreversible
   H+ [_c] + Putrescine [_e] → Putrescine [_c] + H+ [_e]
   Genes: ANIA_112459 or ANIA_01349 or ANIA_00396 or ANIA_05370

218. Putrescine excretion  cytosol to extracellular
   Putrescine [_c] → Putrescine [_e]
   Genes: ANIA_04547

219. Pyruvate exchange  diffusion
   Pyruvate [_c] → Pyruvate [_e]

220. Pyruvate transport in via proton symport
   H+ [_e] + Pyruvate [_e] → H+ [_c] + Pyruvate [_c]
   Genes: ANIA_01522 or ANIA_02005

221. Spermidine transport in via proton antiport
   H+ [_c] + Spermidine [_e] → Spermidine [_c] + H+ [_e]
   Genes: ANIA_112459 or ANIA_01349 or ANIA_00396 or ANIA_05370

222. Spermidine excretion  cytosol to extracellular
   Spermidine [_c] → Spermidine [_e]
   Genes: ANIA_04547